One subsystem of PlantCoreMetabolism v1.3.0 (cropsinsilico/ODE_FBA_Photosynthesis2021), a genome-scale metabolic model of an organism or community that the file does not name: 24 reactions and 49 genes.

reaction | equation | compartment | EC | gene rule | PMID
Phenylalanine Ammonia Lyase | L-Phenylalanine <-> NH3 + CPD-674 | cytoplasm | 4.3.1.24 | - | -
TRANS-CINNAMATE-4-MONOOXYGENASE-RXN | NADPH + H+ + OXYGEN-MOLECULE + CPD-674 -> COUMARATE + H2O + NADP | cytoplasm | 1.14.13.11 | - | -
RXN-8871 | COUMARATE + H2O -> Acetate + 0.66 4-HYDROXYBENZALDEHYDE + 0.66 H+ + 0.34 4-HYDROXYBENZALDEHYDE | cytoplasm | 3.7.1.- | - | -
RXN-8872 | 4-HYDROXYBENZALDEHYDE + OXYGEN-MOLECULE + 0.42 H+ + NADPH -> NADP + H2O + 0.42 CPD-7616 + 0.58 CPD-7616 | cytoplasm | 1.14.14.1 | - | -
RXN-8873 | S-ADENOSYLMETHIONINE + 0.42 CPD-7616 + 0.58 CPD-7616 + 0.2 H+ -> ADENOSYL-HOMO-CYS + 0.62 VANILLIN + 0.38 VANILLIN | cytoplasm | 2.1.1.- | - | -
VANILLIN_pc | 0.23 H+ [plastid] + 0.61 VANILLIN [cytoplasm] + 0.39 VANILLIN [cytoplasm] <-> 0.38 VANILLIN [cytoplasm] + 0.62 VANILLIN [cytoplasm] | several | - | - | -
HYPO Vanillicacid biosynthesis | H2O + 0.38 VANILLIN + NAD + 0.62 VANILLIN -> NADH + Vanillic acid + 1.62 H+ | cytoplasm | - | - | -
4-COUMARATE--COA-LIGASE-RXN | CO-A + 0.35 aATP + 0.65 ATP + COUMARATE -> 0.65 PPi + 0.35 aPPI + P-COUMAROYL-COA + AMP | cytoplasm | 6.2.1.12 | Glyma.18G136100 or Glyma.14G208200 or Glyma.02G239300 or Glyma.11G083800 or Glyma.07G112700 | -
2.3.1.133-RXN | SHIKIMATE + P-COUMAROYL-COA -> CO-A + CPD-412 | cytoplasm | 2.3.1.133 | Glyma.18G059500 or Glyma.11G166800 or Glyma.06G041400 or Glyma.17G171300 or Glyma.17G152600 or Glyma.05G092400 or Glyma.04G040200 or Glyma.01G112900 or Glyma.10G060700 or Glyma.11G166600 or Glyma.03G078200 or Glyma.08G003800 or Glyma.18G103500 or Glyma.15G002600 or Glyma.13G072000 or Glyma.18G103400 or Glyma.16G148300 or Glyma.10G061300 or Glyma.20G045800 or Glyma.14G061800 or Glyma.08G312000 or Glyma.02G067200 or Glyma.18G059400 or Glyma.09G134600 or Glyma.08G311800 or Glyma.18G104000 or Glyma.02G254600 or Glyma.18G103600 or Glyma.04G040000 or Glyma.08G311900 or Glyma.15G241300 | -
RXN-2621 | CO-A + CAFFEOYLSHIKIMATE -> CAFFEOYL-COA + SHIKIMATE | cytoplasm | 2.3.1.- | Glyma.06G118800 or Glyma.06G097300 | -
6.2.1.34-RXN | CO-A + 0.35 aATP + FERULIC-ACID + 0.65 ATP -> 0.65 PPi + 0.35 aPPI + AMP + FERULOYL-COA | cytoplasm | 6.2.1.34 | - | -
ACETOVANILLONE SYNTHASE | FERULOYL-COA + 2 H2O + NAD -> CO-A + CARBON-DIOXIDE + 0.83 ACETOVANILLONE + 0.17 ACETOVANILLONE + NADH + 1.17 H+ | cytoplasm | - | - | -
Acetovanillone 5-Hydroxylase | NADPH + 0.83 ACETOVANILLONE + 0.17 ACETOVANILLONE + OXYGEN-MOLECULE + 1.05 H+ -> H2O + 0.88 5-HYDROXY-ACETOVANILLONE + 0.12 5-HYDROXY-ACETOVANILLONE + NADP | cytoplasm | 1.14.-.- | - | -
Acetosyringone biosynthesis | S-ADENOSYLMETHIONINE + 0.88 5-HYDROXY-ACETOVANILLONE + 0.12 5-HYDROXY-ACETOVANILLONE -> 0.44 ACETOSYRINGONE + ADENOSYL-HOMO-CYS + 0.32 H+ + 0.56 ACETOSYRINGONE | cytoplasm | 2.1.1.- | - | -
RXN-2581 | CPD-412 + NADPH + OXYGEN-MOLECULE + H+ -> H2O + CAFFEOYLSHIKIMATE + NADP | cytoplasm | 1.14.13.36 | - | -
RXN-1103 | COUMARATE + OXYGEN-MOLECULE + H+ + NADPH -> NADP + H2O + CPD-676 | cytoplasm | 1.14.13.- | - | -
RXN-1104 | S-ADENOSYLMETHIONINE + CPD-676 -> FERULIC-ACID + H+ + ADENOSYL-HOMO-CYS | cytoplasm | 2.1.1.68 | Glyma.07G048700 or Glyma.14G005000 or Glyma.19G260700 or Glyma.04G227800 or Glyma.06G137100 or Glyma.06G137200 or Glyma.06G137300 or Glyma.17G156500 | -
FERULIC_ACID_pc | FERULIC-ACID (FERULIC_ACID_p) <-> FERULIC-ACID (FERULIC_ACID_c) | cytoplasm | - | - | -
RXN-1121 | FERULIC-ACID + OXYGEN-MOLECULE + H+ + NADPH -> 5-HYDROXY-FERULIC-ACID + H2O + NADP | cytoplasm | - | Glyma.16G089100 | -
RXN-3422 | S-ADENOSYLMETHIONINE + 5-HYDROXY-FERULIC-ACID -> SINAPATE + ADENOSYL-HOMO-CYS | cytoplasm | 2.1.1.68 | - | -
HYPO Syringaldehyde biosynthesis | SINAPATE + H2O -> Acetate + 0.31 SYRINGALDEHYDE + 0.69 SYRINGALDEHYDE + 0.69 H+ | cytoplasm | - | - | -
HYPO Syringicacid biosynthesis | H2O + NAD + 0.31 SYRINGALDEHYDE + 0.69 SYRINGALDEHYDE -> Syringic acid + NADH + 1.31 H+ | cytoplasm | - | - | -
RXN-1104 | FERULIC-ACID [cytoplasm] + H2O [plastid] -> 0.61 H+ [plastid] + Acetate [plastid] + 0.39 VANILLIN [cytoplasm] + 0.61 VANILLIN [cytoplasm] | several | - | Glyma.07G048700 or Glyma.14G005000 or Glyma.19G260700 or Glyma.04G227800 or Glyma.06G137100 or Glyma.06G137200 or Glyma.06G137300 or Glyma.17G156500 | -
6.2.1.34-RXN | 0.1 aATP [plastid] + FERULIC-ACID [cytoplasm] + CO-A [plastid] + 0.9 ATP [plastid] -> 0.45 bPPI [plastid] + 0.55 PPi [plastid] + FERULOYL-COA [cytoplasm] + AMP [plastid] | several | 6.2.1.34 | Glyma.17G064600 or Glyma.11G091600 | -

Genes: Glyma.18G136100, Glyma.14G208200, Glyma.02G239300, Glyma.11G083800, Glyma.07G112700, Glyma.18G059500, Glyma.11G166800, Glyma.06G041400, Glyma.17G171300, Glyma.17G152600, Glyma.05G092400, Glyma.04G040200, Glyma.01G112900, Glyma.10G060700, Glyma.11G166600, Glyma.03G078200, Glyma.08G003800, Glyma.18G103500, Glyma.15G002600, Glyma.13G072000, Glyma.18G103400, Glyma.16G148300, Glyma.10G061300, Glyma.20G045800, Glyma.14G061800, Glyma.08G312000, Glyma.02G067200, Glyma.18G059400, Glyma.09G134600, Glyma.08G311800, Glyma.18G104000, Glyma.02G254600, Glyma.18G103600, Glyma.04G040000, Glyma.08G311900, Glyma.15G241300, Glyma.06G118800, Glyma.06G097300, Glyma.07G048700, Glyma.14G005000, Glyma.19G260700, Glyma.04G227800, Glyma.06G137100, Glyma.06G137200, Glyma.06G137300, Glyma.17G156500, Glyma.17G064600, Glyma.11G091600, Glyma.16G089100

Subsystem: biosynthesisofphenolics